One subsystem of Generated by homology with MetaCyc database (JunGeng/Microbiota-D3), a genome-scale metabolic model of Bifidobacterium pseudocatenulatum DSM 20438 = JCM 1200 = LMG 10505: 5 reactions and 5 genes.

1. UTP-glucose-1-phosphate uridylyltransferase;UTP--glucose-1-phosphate uridylyltransferase;UDP-glucose pyrophosphorylase;UTPmdashglucose-1-phosphate uridylyltransferase;UTP:glucose-1-phosphate uridylyltransferase;UDP-galactose/glucose pyrophosphorylase;UDP-D-glucose pyrophosphorylase, EC 2.7.7.64, 2.7.7.9
   alpha-D-glucopyranose 1-phosphate + H+ + UTP <=> UDP-alpha-D-glucose + diphosphate  (system)
   Genes: WP_033524030.1
   Evidence: PMID 16829585
   Rhea 19892; KEGG R00289

2. UDP-glucose 4-epimerase;UDP-galactose 4-epimerase;UDP-D-glucose/UDP-D-galactose 4-epimerase;UDP-glucose-4-epimerase, EC 5.1.3.2
   UDP-alpha-D-glucose <=> UDP-alpha-D-galactose  (system)
   Genes: galE [WP_004219900.1]
   Rhea 22171; KEGG R00291

3. UDP-galactose pyrophosphorylase;UDP-D-galactose pyrophosphorylase;UDP-galactose/glucose pyrophosphorylase;galactose-1-phosphate uridylyltransferase, EC 2.7.7.64, 2.7.7.10
   alpha-D-galactose 1-phosphate + H+ + UTP <=> UDP-alpha-D-galactose + diphosphate  (system)
   Genes: galT [WP_004221307.1]
   Rhea 14212; KEGG R00502

4. raffinose alpha-galactosidase;raffinose galactohydrolase
   raffinose + H2O => alpha-D-galactopyranose + sucrose  (system)
   Genes: BBPC_RS09075 [WP_004223880.1]
   Evidence: PMID 16662141
   KEGG R01103

5. galactokinase, EC 2.7.1.6
   alpha-D-galactopyranose + ATP <=> ADP + alpha-D-galactose 1-phosphate + H+  (system)
   Genes: galK [WP_004221309.1]
   Rhea 13556; KEGG R01092

Subsystem: stachyose degradation